Bacteroides intestinalis 341, DSM 17393 (cgj-tang/MAMBO_MCMC_run): Lipopolysaccharide Biosynthesis / Recycling
Organism: Bacteroides intestinalis
27 reactions and 11 genes.
The model file names no subsystems; reactions are grouped by the subsystem or pathway that their identifiers have in BiGG, VMH, KEGG or MetaCyc, so a group may be only a fragment of its pathway.

reaction | equation | compartment | EC | gene rule | PMID
EDTXS1: Endotoxin Synthesis (lauroyl transferase) | Dodecanoyl-ACP (n-C12:0ACP) + KDO(2)-lipid IV(A) -> acyl carrier protein + KDO(2)-lipid IV(A) with laurate | cytosol | 2.3.1.- | 0000000.0.peg.288 | -
UAGAAT: UDP-N-acetylglucosamine acyltransferase | (R)-3-Hydroxytetradecanoyl-[acyl-carrier protein] + UDP-N-acetyl-alpha-D-glucosamine(2-) <-> acyl carrier protein + UDP-3-O-(3-hydroxytetradecanoyl)-N-acetylglucosamine | cytosol | 2.3.1.129 | 0000000.0.peg.1277 or 0000000.0.peg.4155 | -
UHGADA: UDP-3-O-acetylglucosamine deacetylase | H2O + UDP-3-O-(3-hydroxytetradecanoyl)-N-acetylglucosamine -> acetate + UDP-3-O-(3-hydroxytetradecanoyl)-D-glucosamine | cytosol | 3.5.1.108 | - | -
U23GAAT: UDP-3-O-(3-hydroxymyristoyl)glucosamine acyltransferase | (R)-3-Hydroxytetradecanoyl-[acyl-carrier protein] + UDP-3-O-(3-hydroxytetradecanoyl)-D-glucosamine -> acyl carrier protein + H+ + UDP-2,3-bis(3-hydroxytetradecanoyl)glucosamine | cytosol | 2.3.1.191 | 0000000.0.peg.4153 | -
LPADSS: Lipid A disaccaride synthase | 2,3-Bis(3-hydroxytetradecanoyl)-beta-D-glucosaminyl 1-phosphate + UDP-2,3-bis(3-hydroxytetradecanoyl)glucosamine -> H+ + Lipid A Disaccharide + UDP | cytosol | 2.4.1.182 | 0000000.0.peg.4278 | -
TDSK: Tetraacyldisaccharide 4kinase | ATP + Lipid A Disaccharide -> ADP + H+ + 2,3,23-Tetrakis(beta-hydroxymyristoyl)-D-glucosaminyl-1,6-beta-D-glucosamine 1,4-bisphosphate | cytosol | 2.7.1.130 | 0000000.0.peg.3099 | -
MOAT: 3-deoxy-D-manno-octulosonic acid transferase | CMP-3-deoxy-D-manno-octulosonate + 2,3,23-Tetrakis(beta-hydroxymyristoyl)-D-glucosaminyl-1,6-beta-D-glucosamine 1,4-bisphosphate -> CMP + H+ + KDO-lipid IV(A) | cytosol | 2.4.99.12 | 0000000.0.peg.1644 | -
USHD: UDP-sugar hydrolase | H2O + UDP-2,3-bis(3-hydroxytetradecanoyl)glucosamine -> 2 H+ + 2,3-Bis(3-hydroxytetradecanoyl)-beta-D-glucosaminyl 1-phosphate + UMP | cytosol | 3.6.1.45 | 0000000.0.peg.623 | -
EDTXS2: Endotoxin Synthesis (myristoyl transferase) | KDO(2)-lipid IV(A) with laurate + Myristoyl-ACP (n-C14:0ACP) -> acyl carrier protein + KDO(2)-lipid (A) | cytosol | 2.3.1.- | - | -
HEPT1: heptosyltransferase I (LPS core synthesis) | ADP-L-glycero-D-manno-heptose + KDO(2)-lipid (A) -> ADP + H+ + heptosyl-kdo2-lipidA | cytosol | 2.4.1.- | - | -
HEPT2: heptosyltransferase II (LPS core synthesis) | ADP-L-glycero-D-manno-heptose + heptosyl-kdo2-lipidA -> ADP + H+ + heptosyl-heptosyl-kdo2-lipidA | cytosol | 2.4.1.- | - | -
HEPK1: LPS heptose kinase I (LPS core synthesis) | ATP + heptosyl-heptosyl-kdo2-lipidA -> ADP + H+ + phospho-heptosyl-heptosyl-kdo2-lipidA | cytosol | 2.7.1.166 | - | -
HEPT3: heptosyltransferase III (LPS core synthesis) | ADP-L-glycero-D-manno-heptose + phospho-heptosyl-heptosyl-kdo2-lipidA -> ADP + H+ + heptosyl-phospho-heptosyl-heptosyl-kdo2-lipidA | cytosol | 2.4.1.- | - | -
HEPK2: LPS heptose kinase II (LPS core synthesis) | ATP + heptosyl-phospho-heptosyl-heptosyl-kdo2-lipidA -> ADP + H+ + phospho-heptosyl-phospho-heptosyl-heptosyl-kdo2-lipidA | cytosol | 2.7.1.167 | - | -
MOAT3C: 3-deoxy-D-manno-octulosonic acid transferase III (LPS core biosynthesis) | CMP-3-deoxy-D-manno-octulosonate + phospho-heptosyl-phospho-heptosyl-heptosyl-kdo2-lipidA -> CMP + H+ + kdo-phospho-heptosyl-phospho-heptosyl-heptosyl-kdo2-lipidA | cytosol | 2.4.99.12 | - | -
RHAT1: rhamnosyltransferase I (LPS core biosynthesis) | dTDP-L-rhamnose + kdo-phospho-heptosyl-phospho-heptosyl-heptosyl-kdo2-lipidA -> dTDP + H+ + inner core oligosaccharide lipid A (E coli) | cytosol | 2.4.1.- | - | -
GLCTR1: glucosyltransferase I (LPS core synthesis) | inner core oligosaccharide lipid A (E coli) + UDPglucose -> glucosyl-inner core oligosaccharide lipid A + H+ + UDP | cytosol | 2.4.1.- | - | -
GALT1: galactosyltransferase I (LPS core synthesis) | glucosyl-inner core oligosaccharide lipid A + UDPglucose -> galactosyl-glucosyl-inner core oligosaccharide lipid A + H+ + UDP | cytosol | 2.4.1.- | - | -
GLCTR2: glucosyltransferase II (LPS core synthesis) | galactosyl-glucosyl-inner core oligosaccharide lipid A + UDPglucose -> glucosyl-galactosyl-glucosyl-inner core oligosaccharide lipid A + H+ + UDP | cytosol | 2.4.1.- | - | -
GLCTR3: glucosyltransferase III (LPS core synthesis) | glucosyl-galactosyl-glucosyl-inner core oligosaccharide lipid A + UDPglucose -> glucosyl-glucosyl-galactosyl-glucosyl-inner core oligosaccharide lipid A + H+ + UDP | cytosol | 2.4.1.- | - | -
HEPT4: heptosyltransferase IV (LPS core synthesis) | ADP-L-glycero-D-manno-heptose + glucosyl-glucosyl-galactosyl-glucosyl-inner core oligosaccharide lipid A -> ADP + core oligosaccharide lipid A + H+ | cytosol | 2.4.1.56 | - | -
GMHEPK: D-glycero-D-manno-heptose 7-phosphate kinase | ATP + D-Glycero-D-manno-heptose 7-phosphate -> ADP + D-Glycero-D-manno-heptose 1,7-bisphosphate + H+ | cytosol | 2.7.1.167, 2.7.7.70 | - | -
GMHEPPA: D-glycero-D-manno-heptose 1,7-bisphosphate phosphatase | D-Glycero-D-manno-heptose 1,7-bisphosphate + H2O -> D-Glycero-D-manno-heptose 1-phosphate + phosphate | cytosol | 3.1.3.82, 3.1.3.83 | - | -
GMHEPAT: D-glycero-D-manno-hepose 1-phosphate adenyltransferase | ATP + D-Glycero-D-manno-heptose 1-phosphate + H+ -> ADP-D-glycero-D-manno-heptose + Diphosphate | cytosol | 2.7.1.167, 2.7.7.70 | - | -
AGMHE: ADP-D-glycero-D-manno-heptose epimerase | ADP-D-glycero-D-manno-heptose -> ADP-L-glycero-D-manno-heptose | cytosol | 5.1.3.20 | - | -
KDOPP: 3-deoxy-manno-octulosonate-8-phosphatase | H2O + 3-Deoxy-D-manno-octulosonate 8-phosphate -> 3-Deoxy-D-manno-2-octulosonate + phosphate | cytosol | 3.1.3.45 | 0000000.0.peg.1405 or 0000000.0.peg.2959 | -
KDOCT2: 3-deoxy-manno-octulosonate cytidylyltransferase | CTP + 3-Deoxy-D-manno-2-octulosonate -> CMP-3-deoxy-D-manno-octulosonate + Diphosphate | cytosol | 2.7.7.38 | 0000000.0.peg.2112 | -

Genes: 0000000.0.peg.288, 0000000.0.peg.2112, 0000000.0.peg.1405, 0000000.0.peg.2959, 0000000.0.peg.4278, 0000000.0.peg.1644, 0000000.0.peg.3099, 0000000.0.peg.4153, 0000000.0.peg.1277, 0000000.0.peg.4155, 0000000.0.peg.623